A KEGG organism pathway
Organism: Salipiger sp. CCB-MM3 (Prokaryotes > Bacteria > Alphaproteobacteria > Salipiger) (part 7 of 9)
The steps and any description are KEGG's general ones. This genome's genes are matched to them by orthology.

[Further reactions]
3-Sulfinylpyruvate <=> 3-Sulfino-L-alanine. 3-Sulfino-L-alanine + 2-Oxoglutarate <=> 3-Sulfinylpyruvate + L-Glutamate (R02619, EC 2.6.1.1). Catalysed by aspartate aminotransferase: AYJ57_05015, AYJ57_23480; aspartate aminotransferase: AYJ57_05460.
L-Cysteine + [Enzyme]-cysteine <=> [Enzyme]-S-sulfanylcysteine. [Enzyme]-cysteine + L-Cysteine <=> [Enzyme]-S-sulfanylcysteine + L-Alanine (R07460, EC 2.8.1.7). Catalysed by cysteine desulfurase: AYJ57_00260, AYJ57_02975.
Taurine <=> Sulfoacetaldehyde. Taurine + Pyruvate <=> Sulfoacetaldehyde + L-Alanine (R05652, EC 2.6.1.77). Catalysed by taurine-pyruvate aminotransferase: AYJ57_04665.
Mercaptopyruvate <=> L-Cysteine. L-Cysteine + 2-Oxoglutarate <=> Mercaptopyruvate + Glutamate (R00896, EC 2.6.1.1). Catalysed by aspartate aminotransferase: AYJ57_05015, AYJ57_23480; aspartate aminotransferase: AYJ57_05460.
Phosphoenolpyruvate <=> Pyruvate. Nucleoside triphosphate + Pyruvate <=> NDP + Phosphoenolpyruvate (R02320, EC 2.7.1.40). Catalysed by pyruvate kinase: AYJ57_06600.
Oxaloacetate <=> L-Aspartate. L-Aspartate + H2O + Oxygen <=> Oxaloacetate + Ammonia + Hydrogen peroxide (R00357, EC 1.4.3.16). Catalysed by L-aspartate oxidase: AYJ57_23395.
Glycine + Glyoxylate <=> D-erythro-3-Hydroxyaspartate. D-erythro-3-Hydroxyaspartate <=> Glycine + Glyoxylate (R09718, EC 4.1.3.41). Catalysed by 3-hydroxy-D-aspartate aldolase: AYJ57_16085.
Glyoxylate <=> Glycolate. Glycolate + NAD+ <=> Glyoxylate + NADH + H+ (R00717, EC 1.1.1.26). Catalysed by glyoxylate reductase: AYJ57_07295.
2-Oxoglutarate <=> Succinyl-CoA. 2-Oxoglutarate + CoA + NAD+ <=> Succinyl-CoA + CO2 + NADH + H+ (R08549, EC 1.2.1.105). Catalysed by 2-oxoglutarate dehydrogenase E1 component: sucA; dihydrolipoyl dehydrogenase: AYJ57_03000, AYJ57_04615, AYJ57_22990; 2-oxoglutarate dehydrogenase E2 component (dihydrolipoamide succinyltransferase): AYJ57_04600.
D-Glutamate <=> D-Glutamine. D-Glutamine + H2O <=> D-Glutamate + Ammonia (R01579, EC 3.5.1.2). Catalysed by phosphoribosylformylglycinamidine synthase subunit PurQ / glutaminase: AYJ57_02050.
5'-Methylthioadenosine <=> 5'-S-Methyl-5'-thioinosine. 5'-Methylthioadenosine + H2O <=> 5'-S-Methyl-5'-thioinosine + Ammonia (R09660, EC 3.5.4.31). Catalysed by 5-methylthioadenosine/S-adenosylhomocysteine deaminase: AYJ57_02370, AYJ57_24050, AYJ57_24055.
Succinate semialdehyde <=> 2,4-Dihydroxyhept-2-enedioate. Succinate semialdehyde + Pyruvate <=> 2,4-Dihydroxyhept-2-enedioate (R01647, EC 4.1.2.52). Catalysed by 4-hydroxy-2-oxoheptanedioate aldolase: AYJ57_01800, AYJ57_19855.
2-Hydroxy-6-oxoocta-2,4,7-trienoate <=> 3-Vinylcatechol. 3-Vinylcatechol + Oxygen <=> 2-Hydroxy-6-oxoocta-2,4,7-trienoate (R05404, EC 1.13.11.2). Catalysed by catechol 2,3-dioxygenase: AYJ57_16845.
2-Methylpropanoyl-CoA <=> 2-Methylprop-2-enoyl-CoA. 2-Methylpropanoyl-CoA + Acceptor <=> 2-Methylprop-2-enoyl-CoA + Reduced acceptor (R02661, EC 1.3.8.7). Catalysed by acyl-CoA dehydrogenase: AYJ57_19890.
(S)-3-Hydroxyisobutyrate <=> (S)-Methylmalonate semialdehyde. (S)-3-Hydroxyisobutyrate + NAD+ <=> (S)-Methylmalonate semialdehyde + NADH + H+ (R05066, EC 1.1.1.31). Catalysed by 3-hydroxyisobutyrate dehydrogenase: AYJ57_00810, AYJ57_01805, AYJ57_19265.
(S)-Methylmalonate semialdehyde <=> Propanoyl-CoA. (S)-Methylmalonate semialdehyde + CoA + NAD+ <=> Propanoyl-CoA + CO2 + NADH + H+ (R00935, EC 1.2.1.27). Catalysed by malonate-semialdehyde dehydrogenase (acetylating) / methylmalonate-semialdehyde dehydrogenase: AYJ57_01465.
(S)-Methylmalonate semialdehyde <=> Methylmalonate. (S)-Methylmalonate semialdehyde + NAD+ + H2O <=> Methylmalonate + NADH + H+ (R03869, EC 1.2.1.3). Catalysed by aldehyde dehydrogenase (NAD+): AYJ57_05440, AYJ57_06430, AYJ57_16490, AYJ57_19270, AYJ57_22440, AYJ57_24865.
D-Phenylalanine <=> Phenylpyruvate. D-Phenylalanine + H2O + Quinone <=> Phenylpyruvate + Ammonia + Hydroquinone (R01374, EC 1.4.5.1). Catalysed by D-amino-acid dehydrogenase: AYJ57_15430.
D-Phenylalanine <=> Phenylpyruvate. D-Phenylalanine + 2-Oxoglutarate <=> Phenylpyruvate + D-Glutamate (R01582, EC 2.6.1.21). Catalysed by D-alanine transaminase: AYJ57_18180, AYJ57_23475.
2-Phenylacetamide <=> Phenylacetic acid. 2-Phenylacetamide + H2O <=> Phenylacetic acid + Ammonia (R02540, EC 3.5.1.4). Catalysed by amidase: AYJ57_03335, AYJ57_17725, AYJ57_17770, AYJ57_18760, AYJ57_23875.
3-Fumarylpyruvate <=> Fumarate + Pyruvate. 3-Fumarylpyruvate + H2O <=> Fumarate + Pyruvate (R01085, EC 3.7.1.20). Catalysed by fumarylpyruvate hydrolase: AYJ57_11880.
L-Phenylalanine <=> 2-Phenylacetamide. L-Phenylalanine + Oxygen <=> 2-Phenylacetamide + CO2 (R00698, EC 1.11.1.21). Catalysed by catalase-peroxidase: AYJ57_19500, AYJ57_19585.
Mandelonitrile <=> Prunasin. Prunasin + H2O <=> Mandelonitrile + D-Glucose (R02558, EC 3.2.1.21). Catalysed by beta-glucosidase: AYJ57_00695.
Prunasin <=> Amygdalin. Prunasin + D-Glucose <=> Amygdalin + H2O (R02985, EC 3.2.1.21). Catalysed by beta-glucosidase: AYJ57_00695.
Quercetin <=> Isoquercitrin. Isoquercitrin + H2O <=> Quercetin + beta-D-Glucose (R13065, EC 3.2.1.21). Catalysed by beta-glucosidase: AYJ57_00695.
Ferulate <=> Feruloyl-CoA. Ferulate + CoA + ATP <=> Feruloyl-CoA + Products of ATP breakdown (R05744, EC 6.2.1.34). Catalysed by trans-feruloyl-CoA synthase: AYJ57_10055.
4-Coumaryl alcohol <=> p-Hydroxyphenyl lignin (R04007, EC 1.11.1.21). Catalysed by catalase-peroxidase: AYJ57_19500, AYJ57_19585.
Coniferyl alcohol <=> Guaiacyl lignin (R02596, EC 1.11.1.21). Catalysed by catalase-peroxidase: AYJ57_19500, AYJ57_19585.
Sinapyl alcohol <=> Syringyl lignin (R03919, EC 1.11.1.21). Catalysed by catalase-peroxidase: AYJ57_19500, AYJ57_19585.
Itaconate <=> Itaconyl-CoA. ATP + Itaconate + CoA <=> ADP + Orthophosphate + Itaconyl-CoA (R02404, EC 6.2.1.5). Catalysed by succinyl-CoA synthetase alpha subunit: AYJ57_04590; succinyl-CoA synthetase beta subunit: sucC.
2-Deoxy-5-keto-D-gluconic acid 6-phosphate <=> 2-Deoxy-5-keto-D-gluconic acid. 2-Deoxy-5-keto-D-gluconic acid + ATP <=> 2-Deoxy-5-keto-D-gluconic acid 6-phosphate + ADP (R05661, EC 2.7.1.92). Catalysed by 5-dehydro-2-deoxygluconokinase: AYJ57_20195.
GTP <=> GMP. GTP + H2O <=> GMP + Diphosphate (R00426, EC 3.6.1.9). Catalysed by nucleoside triphosphate diphosphatase: AYJ57_03135.
GTP <=> Guanosine 3'-diphosphate 5'-triphosphate. ATP + GTP <=> AMP + Guanosine 3'-diphosphate 5'-triphosphate (R00429, EC 2.7.6.5). Catalysed by GTP diphosphokinase / guanosine-3',5'-bis(diphosphate) 3'-diphosphatase: AYJ57_08570.
Guanosine 3'-diphosphate 5'-triphosphate <=> Guanosine 3',5'-bis(diphosphate). Guanosine 3'-diphosphate 5'-triphosphate + H2O <=> Guanosine 3',5'-bis(diphosphate) + Orthophosphate (R03409, EC 3.6.1.11, 3.6.1.40). Catalysed by exopolyphosphatase / guanosine-5'-triphosphate,3'-diphosphate pyrophosphatase: AYJ57_13365, AYJ57_16750.
Guanosine 3',5'-bis(diphosphate) <=> GDP. Guanosine 3',5'-bis(diphosphate) + H2O <=> GDP + Diphosphate (R00336, EC 3.1.7.2). Catalysed by GTP diphosphokinase / guanosine-3',5'-bis(diphosphate) 3'-diphosphatase: AYJ57_08570.
GDP <=> GTP. GTP + Pyruvate <=> GDP + Phosphoenolpyruvate (R00430, EC 2.7.1.40). Catalysed by pyruvate kinase: AYJ57_06600.
GTP <=> 3',5'-Cyclic GMP. GTP <=> 3',5'-Cyclic GMP + Diphosphate (R00434, EC 4.6.1.1). Catalysed by adenylate cyclase: AYJ57_04010, AYJ57_11165, AYJ57_17020, AYJ57_19150.
Guanine <=> GMP. GMP + Diphosphate <=> Guanine + 5-Phospho-alpha-D-ribose 1-diphosphate (R01229, EC 2.4.2.22, 2.4.2.8). Catalysed by hypoxanthine phosphoribosyltransferase: AYJ57_01885; xanthine phosphoribosyltransferase: AYJ57_01230.
Xanthine <=> Xanthosine 5'-phosphate. Xanthosine 5'-phosphate + Diphosphate <=> Xanthine + 5-Phospho-alpha-D-ribose 1-diphosphate (R02142, EC 2.4.2.22, 2.4.2.8). Catalysed by hypoxanthine phosphoribosyltransferase: AYJ57_01885; xanthine phosphoribosyltransferase: AYJ57_01230.
Xanthosine 5'-phosphate <=> Xanthosine. Xanthosine 5'-phosphate + H2O <=> Xanthosine + Orthophosphate (R02719, EC 3.1.3.5). Catalysed by 5'/3'-nucleotidase: AYJ57_11925; 5'-nucleotidase / UDP-sugar diphosphatase: AYJ57_10325.
Xanthosine <=> Xanthine. Xanthosine + Orthophosphate <=> Xanthine + alpha-D-Ribose 1-phosphate (R02297, EC 2.4.2.1). Catalysed by purine-nucleoside phosphorylase: AYJ57_04490.
dGTP <=> dGMP. dGTP + H2O <=> dGMP + Diphosphate (R01855, EC 3.6.1.-). Catalysed by XTP/dITP diphosphohydrolase: AYJ57_07675.
dGTP <=> Deoxyguanosine. dGTP + H2O <=> Deoxyguanosine + Triphosphate (R01856, EC 3.1.5.1). Catalysed by dGTPase: AYJ57_08810, AYJ57_13750.
Deoxyguanosine <=> dGMP. dGMP + H2O <=> Deoxyguanosine + Orthophosphate (R01968, EC 3.1.3.5, 3.1.3.89). Catalysed by 5'/3'-nucleotidase: AYJ57_11925; 5'-nucleotidase: AYJ57_07405; 5'-nucleotidase / UDP-sugar diphosphatase: AYJ57_10325.
Deoxyguanosine <=> Guanine. Deoxyguanosine + Orthophosphate <=> Guanine + 2-Deoxy-D-ribose 1-phosphate (R01969, EC 2.4.2.1). Catalysed by purine-nucleoside phosphorylase: AYJ57_04490.
Dihydrofolate <=> Folate. Dihydrofolate + NAD+ <=> Folate + NADH + H+ (R02235, EC 1.5.1.3). Catalysed by dihydrofolate reductase: AYJ57_05065.
Folate <=> Tetrahydrofolate. Tetrahydrofolate + 2 NAD+ <=> Folate + 2 NADH + 2 H+ (R00937, EC 1.5.1.3). Catalysed by dihydrofolate reductase: AYJ57_05065.
Tetrahydrofolate <=> 10-Formyltetrahydrofolate. 10-Formyltetrahydrofolate + H2O <=> Formate + Tetrahydrofolate (R00944, EC 3.5.1.10). Catalysed by formyltetrahydrofolate deformylase: purU (AYJ57_12450), purU (AYJ57_19375), purU (AYJ57_22290).
Folinic acid <=> 5,10-Methenyltetrahydrofolate. ATP + Folinic acid + H+ <=> ADP + Orthophosphate + 5,10-Methenyltetrahydrofolate (R02301, EC 6.3.3.2). Catalysed by 5-formyltetrahydrofolate cyclo-ligase: AYJ57_11435.
Tetrahydrofolate <=> 10-Formyltetrahydrofolate. L-Methionyl-tRNA + 10-Formyltetrahydrofolate <=> Tetrahydrofolate + N-Formylmethionyl-tRNA (R03940, EC 2.1.2.9). Catalysed by methionyl-tRNA formyltransferase: AYJ57_08645.
Tetrahydrofolate <=> 5,10-Methenyltetrahydrofolate. 5'-Phosphoribosylglycinamide + 5,10-Methenyltetrahydrofolate + H2O <=> 5'-Phosphoribosyl-N-formylglycinamide + Tetrahydrofolate (R04326, EC 2.1.2.2). Catalysed by phosphoribosylglycinamide formyltransferase 1: AYJ57_00850.
Folate <=> Tetrahydrofolate. Tetrahydrofolate + 2 NADP+ <=> Folate + 2 NADPH + 2 H+ (R00940, EC 1.5.1.3). Catalysed by dihydrofolate reductase: AYJ57_05065.
Dihydrofolate <=> Folate. Dihydrofolate + NADP+ <=> Folate + NADPH + H+ (R02236, EC 1.5.1.3). Catalysed by dihydrofolate reductase: AYJ57_05065.
Thiosulfate <=> Sulfite. Thiosulfate + Cyanide ion <=> Sulfite + Thiocyanate (R01931, EC 2.8.1.1). Catalysed by thiosulfate/3-mercaptopyruvate sulfurtransferase: sseA, AYJ57_16970.
AMP <=> Adenine. AMP + H2O <=> Adenine + D-Ribose 5-phosphate (R00182, EC 3.2.2.4). Catalysed by AMP nucleosidase: AYJ57_04680.
Adenosine <=> Adenine. Adenosine + Orthophosphate <=> Adenine + alpha-D-Ribose 1-phosphate (R01561, EC 2.4.2.1). Catalysed by purine-nucleoside phosphorylase: AYJ57_04490; purine-nucleoside/S-methyl-5'-thioadenosine phosphorylase / adenosine deaminase: AYJ57_09840.
AMP <=> Adenine. AMP + Diphosphate <=> Adenine + 5-Phospho-alpha-D-ribose 1-diphosphate (R00190, EC 2.4.2.7). Catalysed by adenine phosphoribosyltransferase: AYJ57_04425.
ATP <=> AMP. ATP + H2O <=> AMP + Diphosphate (R00087, EC 3.6.1.9). Catalysed by nucleoside triphosphate diphosphatase: AYJ57_03135.
ATP <=> 3',5'-Cyclic AMP. ATP <=> 3',5'-Cyclic AMP + Diphosphate (R00089, EC 4.6.1.1). Catalysed by adenylate cyclase: AYJ57_04010, AYJ57_11165, AYJ57_17020, AYJ57_19150.
dATP <=> dADP. dATP + Pyruvate <=> dADP + Phosphoenolpyruvate (R01138, EC 2.7.1.40). Catalysed by pyruvate kinase: AYJ57_06600.
dADP <=> dAMP. ATP + dAMP <=> ADP + dADP (R01547, EC 2.7.4.3). Catalysed by adenylate kinase: AYJ57_09430, AYJ57_12900.
dAMP <=> Deoxyadenosine. dAMP + H2O <=> Deoxyadenosine + Orthophosphate (R02088, EC 3.1.3.5, 3.1.3.89). Catalysed by 5'/3'-nucleotidase: AYJ57_11925; 5'-nucleotidase: AYJ57_07405; 5'-nucleotidase / UDP-sugar diphosphatase: AYJ57_10325.
Deoxyadenosine <=> Deoxyinosine. Deoxyadenosine + H2O <=> Deoxyinosine + Ammonia (R02556, EC 3.5.4.4). Catalysed by adenosine deaminase: AYJ57_17060.
Deoxyadenosine <=> Adenine. Deoxyadenosine + Orthophosphate <=> Adenine + 2-Deoxy-D-ribose 1-phosphate (R02557, EC 2.4.2.1). Catalysed by purine-nucleoside phosphorylase: AYJ57_04490.
Sulfite <=> Sulfate. Sulfite + Quinone + H2O <=> Sulfate + Hydroquinone (R11487, EC 1.8.5.6). Catalysed by sulfite dehydrogenase (quinone) subunit SoeA: AYJ57_07165; sulfite dehydrogenase (quinone) subunit SoeB: AYJ57_07160; sulfite dehydrogenase (quinone) subunit SoeC: AYJ57_07155.
Cob(I)yrinate a,c diamide <=> Adenosyl cobyrinate a,c diamide. Cob(I)yrinate a,c diamide + ATP <=> Adenosyl cobyrinate a,c diamide + Triphosphate (R05220, EC 2.5.1.17). Catalysed by cob(I)alamin adenosyltransferase: AYJ57_06350; cob(I)alamin adenosyltransferase: AYJ57_14400.
1-(5'-Phosphoribosyl)-5-amino-4-imidazolecarboxamide <=> 5-Amino-4-imidazolecarboxyamide. 1-(5'-Phosphoribosyl)-5-amino-4-imidazolecarboxamide + Diphosphate <=> 5-Amino-4-imidazolecarboxyamide + 5-Phospho-alpha-D-ribose 1-diphosphate (R04378, EC 2.4.2.7). Catalysed by adenine phosphoribosyltransferase: AYJ57_04425.
Hypoxanthine <=> Adenine. Adenine + H2O <=> Hypoxanthine + Ammonia (R01244, EC 3.5.4.2). Catalysed by adenine deaminase: AYJ57_08710, AYJ57_19490.
Hypoxanthine <=> Deoxyinosine. Deoxyinosine + Orthophosphate <=> Hypoxanthine + 2-Deoxy-D-ribose 1-phosphate (R02748, EC 2.4.2.1). Catalysed by purine-nucleoside phosphorylase: AYJ57_04490.
IMP <=> Hypoxanthine. IMP + Diphosphate <=> Hypoxanthine + 5-Phospho-alpha-D-ribose 1-diphosphate (R01132, EC 2.4.2.8). Catalysed by hypoxanthine phosphoribosyltransferase: AYJ57_01885.
Dimethylallyl diphosphate <=> tRNA containing 6-isopentenyladenosine. Dimethylallyl diphosphate + tRNA adenine <=> Diphosphate + tRNA containing 6-isopentenyladenosine (R01122, EC 2.5.1.75). Catalysed by tRNA dimethylallyltransferase: AYJ57_02135.
D-Fructose <=> D-Fructose 6-phosphate. ATP + D-Fructose <=> ADP + D-Fructose 6-phosphate (R00760, EC 2.7.1.4). Catalysed by fructokinase: AYJ57_06125.
D-Fructose 1-phosphate <=> Glycerone phosphate. D-Fructose 1-phosphate <=> Glycerone phosphate + D-Glyceraldehyde (R02568, EC 4.1.2.13). Catalysed by fructose-bisphosphate aldolase, class I: AYJ57_01775; fructose-bisphosphate aldolase, class II: AYJ57_18280.
D-Mannose <=> D-Mannose 6-phosphate. Protein N(pi)-phospho-L-histidine + D-Mannose <=> Protein histidine + D-Mannose 6-phosphate (R02630, EC 2.7.1.191). Catalysed by mannose PTS system EIIA component: AYJ57_06510.
alpha-D-Glucose <=> beta-D-Glucose (R01602, EC 5.1.3.3). Catalysed by aldose 1-epimerase: AYJ57_16175.
beta-D-Glucose <=> beta-D-Glucose 6-phosphate. ATP + beta-D-Glucose <=> ADP + beta-D-Glucose 6-phosphate (R01600, EC 2.7.1.2). Catalysed by glucokinase: AYJ57_00690.
CTP <=> CMP. CTP + H2O <=> CMP + Diphosphate (R00515, EC 3.6.1.9, 3.6.1.-). Catalysed by nucleoside triphosphate diphosphatase: AYJ57_03135; nucleoside triphosphate pyrophosphatase: AYJ57_03945, AYJ57_07715.
CMP <=> Cytidine. CMP + H2O <=> Cytidine + Orthophosphate (R00511, EC 3.1.3.5). Catalysed by 5'/3'-nucleotidase: AYJ57_11925; 5'-nucleotidase / UDP-sugar diphosphatase: AYJ57_10325.
Cytidine <=> Uridine. Cytidine + H2O <=> Uridine + Ammonia (R01878, EC 3.5.4.5). Catalysed by cytidine deaminase: AYJ57_17045.
Uracil <=> Cytosine. Cytosine + H2O <=> Uracil + Ammonia (R00974, EC 3.5.4.1). Catalysed by cytosine/creatinine deaminase: AYJ57_03580, AYJ57_13715, AYJ57_19070, AYJ57_22220.
Uracil <=> Pseudouridine 5'-phosphate. Uracil + D-Ribose 5-phosphate <=> Pseudouridine 5'-phosphate + H2O (R01055, EC 4.2.1.70). Catalysed by pseudouridylate synthase: AYJ57_00980.
CDP <=> CMP. ATP + CMP <=> ADP + CDP (R00512, EC 2.7.4.25). Catalysed by CMP/dCMP kinase: AYJ57_16990.
dCTP <=> dUTP. dCTP + H2O <=> dUTP + Ammonia (R02325, EC 3.5.4.13). Catalysed by dCTP deaminase: AYJ57_13795.
dUDP <=> dUMP. ATP + dUMP <=> ADP + dUDP (R02098, EC 2.7.4.9). Catalysed by dTMP kinase: AYJ57_11660.
(S)-5-Amino-3-oxohexanoic acid <=> L-3-Aminobutyryl-CoA. (S)-5-Amino-3-oxohexanoic acid + Acetyl-CoA <=> L-3-Aminobutyryl-CoA + Acetoacetate (R10564, EC 2.3.1.247). Catalysed by 3-keto-5-aminohexanoate cleavage enzyme: AYJ57_22430.
D-Lysine <=> 6-Amino-2-oxohexanoate. D-Lysine + 2-Oxo acid <=> 6-Amino-2-oxohexanoate + D-Amino acid (R02851, EC 2.6.1.21). Catalysed by D-alanine transaminase: AYJ57_18180, AYJ57_23475.
Cadaverine <=> 5-Aminopentanal. Cadaverine + H2O + Oxygen <=> 5-Aminopentanal + Ammonia + Hydrogen peroxide (R06740, EC 1.4.3.21). Catalysed by primary-amine oxidase: AYJ57_20290.
D-Serine <=> Pyruvate. D-Serine <=> Pyruvate + Ammonia (R00221, EC 4.3.1.18). Catalysed by D-serine dehydratase: AYJ57_23880.
L-Serine <=> Dehydroalanine. L-Serine <=> Dehydroalanine + H2O (R00590, EC 4.3.1.17). Catalysed by L-serine dehydratase: AYJ57_03435.
L-Serine <=> 5,10-Methylenetetrahydromethanopterin. L-Serine + 5,6,7,8-Tetrahydromethanopterin <=> 5,10-Methylenetetrahydromethanopterin + Glycine + H2O (R09099, EC 2.1.2.1). Catalysed by glycine hydroxymethyltransferase: glyA, AYJ57_25215.
N-Acetyl-D-glucosamine <=> N-Acetyl-alpha-D-glucosamine 1-phosphate. N-Acetyl-D-glucosamine + ATP <=> N-Acetyl-alpha-D-glucosamine 1-phosphate + ADP (R08968, EC 2.7.1.162, 2.7.1.-). Catalysed by N-acetylmuramate 1-kinase: AYJ57_07445.
Chitobiose <=> N-Acetyl-D-glucosamine. Chitobiose + H2O <=> 2 N-Acetyl-D-glucosamine (R00022, EC 3.2.1.52). Catalysed by beta-N-acetylhexosaminidase: AYJ57_13770.
Uroporphyrinogen I <=> Coproporphyrinogen I. Uroporphyrinogen I <=> Coproporphyrinogen I + 4 CO2 (R04972, EC 4.1.1.37). Catalysed by uroporphyrinogen decarboxylase: AYJ57_14425.
Heme <=> Heme O. Heme + H2O + trans,trans-Farnesyl diphosphate <=> Heme O + Diphosphate (R07411, EC 2.5.1.141). Catalysed by heme o synthase: AYJ57_14645.
Heme O <=> Heme A. Heme O + H2O + 2 Acceptor <=> Heme A + 2 Reduced acceptor (R07412, EC 1.17.99.9). Catalysed by heme a synthase: AYJ57_02480.
Hydroxyproline <=> L-1-Pyrroline-3-hydroxy-5-carboxylate. Hydroxyproline + NAD+ <=> L-1-Pyrroline-3-hydroxy-5-carboxylate + NADH + H+ (R03291, EC 1.5.1.2). Catalysed by pyrroline-5-carboxylate reductase: AYJ57_09895, AYJ57_15660.
Hydroxyproline <=> L-1-Pyrroline-3-hydroxy-5-carboxylate. Hydroxyproline + NADP+ <=> L-1-Pyrroline-3-hydroxy-5-carboxylate + NADPH + H+ (R03293, EC 1.5.1.2). Catalysed by pyrroline-5-carboxylate reductase: AYJ57_09895, AYJ57_15660.
alpha-D-Ribose 1-phosphate <=> D-Ribose 5-phosphate (R01057, EC 5.4.2.2, 5.4.2.7). Catalysed by phosphoglucomutase: AYJ57_00655; phosphopentomutase: AYJ57_17055.
UMP <=> UTP. UTP + H2O <=> UMP + Diphosphate (R00662, EC 3.6.1.9, 3.6.1.-). Catalysed by nucleoside triphosphate diphosphatase: AYJ57_03135; nucleoside triphosphate pyrophosphatase: AYJ57_03945, AYJ57_07715.
UMP <=> Uridine. UMP + H2O <=> Uridine + Orthophosphate (R00963, EC 3.1.3.5). Catalysed by 5'/3'-nucleotidase: AYJ57_11925; 5'-nucleotidase / UDP-sugar diphosphatase: AYJ57_10325.
UMP <=> Uracil. UMP + Diphosphate <=> Uracil + 5-Phospho-alpha-D-ribose 1-diphosphate (R00966, EC 2.4.2.9). Catalysed by uracil phosphoribosyltransferase: AYJ57_17065.
Thiamin diphosphate <=> Thiamin triphosphate. Thiamin diphosphate + ADP <=> Thiamin triphosphate + AMP (R11319, EC 2.7.4.3). Catalysed by adenylate kinase: AYJ57_09430, AYJ57_12900.
Inositol 1-phosphate <=> myo-Inositol. Inositol 1-phosphate + H2O <=> myo-Inositol + Orthophosphate (R01185, EC 3.1.3.25). Catalysed by myo-inositol-1(or 4)-monophosphatase: AYJ57_04985, AYJ57_16510.
myo-Inositol <=> 2,4,6/3,5-Pentahydroxycyclohexanone. myo-Inositol + NAD+ <=> 2,4,6/3,5-Pentahydroxycyclohexanone + NADH + H+ (R01183, EC 1.1.1.18). Catalysed by myo-inositol 2-dehydrogenase / D-chiro-inositol 1-dehydrogenase: AYJ57_20225, AYJ57_23310.
2,4,6/3,5-Pentahydroxycyclohexanone <=> 3D-3,5/4-Trihydroxycyclohexane-1,2-dione. 2,4,6/3,5-Pentahydroxycyclohexanone <=> 3D-3,5/4-Trihydroxycyclohexane-1,2-dione + H2O (R02782, EC 4.2.1.44). Catalysed by inosose dehydratase: AYJ57_20200.
3D-3,5/4-Trihydroxycyclohexane-1,2-dione <=> 5-Deoxy-D-glucuronate. 3D-3,5/4-Trihydroxycyclohexane-1,2-dione + H2O <=> 5-Deoxy-D-glucuronate (R08603, EC 3.7.1.22). Catalysed by 3D-(3,5/4)-trihydroxycyclohexane-1,2-dione acylhydrolase (decyclizing): AYJ57_20190, AYJ57_24495.
5-Deoxy-D-glucuronate <=> 2-Deoxy-5-keto-D-gluconic acid (R08503, EC 5.3.1.30). Catalysed by 5-deoxy-glucuronate isomerase: AYJ57_20185.
Menaquinone <=> Menaquinol. Menaquinone + H+ + NADH <=> Menaquinol + NAD+ (R02964, EC 1.6.5.2). Catalysed by NAD(P)H dehydrogenase (quinone): AYJ57_20570; NAD(P)H dehydrogenase (quinone): AYJ57_01235.
4-Hydroxybenzoate <=> 3,4-Dihydroxybenzoate. 4-Hydroxybenzoate + Oxygen + NADPH + H+ <=> 3,4-Dihydroxybenzoate + NADP+ + H2O (R01298, EC 1.14.13.2). Catalysed by p-hydroxybenzoate 3-monooxygenase: AYJ57_22785.
2-Polyprenyl-6-methoxyphenol <=> 2-Polyprenyl-6-methoxy-1,4-benzoquinone. 2-Polyprenyl-6-methoxyphenol + Oxygen <=> 2-Polyprenyl-6-methoxy-1,4-benzoquinone + H2O (R08773, EC 1.14.13.-). Catalysed by 2-octaprenyl-6-methoxyphenol hydroxylase: AYJ57_08680, AYJ57_16595.
2-Polyprenyl-6-methoxy-1,4-benzoquinone <=> 2-Polyprenyl-3-methyl-6-methoxy-1,4-benzoquinone. 2-Polyprenyl-6-methoxy-1,4-benzoquinone + S-Adenosyl-L-methionine <=> 2-Polyprenyl-3-methyl-6-methoxy-1,4-benzoquinone + S-Adenosyl-L-homocysteine (R08774). Catalysed by demethylmenaquinone methyltransferase / 2-methoxy-6-polyprenyl-1,4-benzoquinol methylase: ubiE.
Links Ubiquinol and Ubiquinone. 2 Ubiquinol + Oxygen + 4 H+ <=> 2 Ubiquinone + 2 H2O + 4 H+ (R11325, EC 7.1.1.7). Catalysed by cytochrome bd ubiquinol oxidase subunit I: AYJ57_05240, AYJ57_24390; cytochrome bd ubiquinol oxidase subunit II: AYJ57_05235, AYJ57_24385.
Links Ubiquinol and Ubiquinone. 2 Ubiquinol + Oxygen + 8 H+ <=> 2 Ubiquinone + 2 H2O + 8 H+ (R11335, EC 7.1.1.3). Catalysed by cytochrome o ubiquinol oxidase subunit II: AYJ57_11905; cytochrome o ubiquinol oxidase subunit I: AYJ57_11900.
Carboxynorspermidine <=> Norspermidine. Carboxynorspermidine <=> Norspermidine + CO2 (R09082, EC 4.1.1.96). Catalysed by carboxynorspermidine decarboxylase: AYJ57_22530.
L-Homocysteine <=> L-Methionine. S-Methyl-L-methionine + L-Homocysteine <=> 2 L-Methionine (R11063, EC 2.1.1.10). Catalysed by homocysteine S-methyltransferase: AYJ57_13125.
meso-2,6-Diaminoheptanedioate <=> UDP-N-acetylmuramoyl-L-alanyl-gamma-D-glutamyl-meso-2,6-diaminopimelate. ATP + UDP-N-acetylmuramoyl-L-alanyl-D-glutamate + meso-2,6-Diaminoheptanedioate <=> ADP + Orthophosphate + UDP-N-acetylmuramoyl-L-alanyl-gamma-D-glutamyl-meso-2,6-diaminopimelate (R02788, EC 6.3.2.13). Catalysed by UDP-N-acetylmuramoyl-L-alanyl-D-glutamate--2,6-diaminopimelate ligase: AYJ57_11540.
UDP-N-acetylmuramoyl-L-alanyl-gamma-D-glutamyl-meso-2,6-diaminopimelate <=> UDP-N-acetylmuramoyl-L-alanyl-D-glutamyl-6-carboxy-L-lysyl-D-alanyl-D-alanine. ATP + UDP-N-acetylmuramoyl-L-alanyl-gamma-D-glutamyl-meso-2,6-diaminopimelate + D-Alanyl-D-alanine <=> ADP + Orthophosphate + UDP-N-acetylmuramoyl-L-alanyl-D-glutamyl-6-carboxy-L-lysyl-D-alanyl-D-alanine (R04617, EC 6.3.2.10). Catalysed by UDP-N-acetylmuramoyl-tripeptide--D-alanyl-D-alanine ligase: AYJ57_11545.
UDP-N-acetylmuramoyl-L-alanyl-D-glutamyl-6-carboxy-L-lysyl-D-alanyl-D-alanine <=> Undecaprenyl-diphospho-N-acetylmuramoyl-L-alanyl-D-glutamyl-meso-2,6-diaminopimeloyl-D-alanyl-D-alanine. UDP-N-acetylmuramoyl-L-alanyl-D-glutamyl-6-carboxy-L-lysyl-D-alanyl-D-alanine + di-trans,poly-cis-Undecaprenyl phosphate <=> UMP + Undecaprenyl-diphospho-N-acetylmuramoyl-L-alanyl-D-glutamyl-meso-2,6-diaminopimeloyl-D-alanyl-D-alanine (R05630, EC 2.7.8.13). Catalysed by phospho-N-acetylmuramoyl-pentapeptide-transferase: mraY (AYJ57_11550).
Undecaprenyl-diphospho-N-acetylmuramoyl-L-alanyl-D-glutamyl-meso-2,6-diaminopimeloyl-D-alanyl-D-alanine <=> Undecaprenyl-diphospho-N-acetylmuramoyl-(N-acetylglucosamine)-L-alanyl-D-glutamyl-meso-2,6-diaminopimeloyl-D-alanyl-D-alanine. Undecaprenyl-diphospho-N-acetylmuramoyl-L-alanyl-D-glutamyl-meso-2,6-diaminopimeloyl-D-alanyl-D-alanine + UDP-N-acetyl-alpha-D-glucosamine <=> Undecaprenyl-diphospho-N-acetylmuramoyl-(N-acetylglucosamine)-L-alanyl-D-glutamyl-meso-2,6-diaminopimeloyl-D-alanyl-D-alanine + UDP (R05032, EC 2.4.1.227). Catalysed by UDP-N-acetylglucosamine--N-acetylmuramyl-(pentapeptide) pyrophosphoryl-undecaprenol N-acetylglucosamine transferase: AYJ57_11575.
UDP-glucose <=> D-Glucose 1-phosphate. UDP-glucose + H2O <=> UMP + D-Glucose 1-phosphate (R00287, EC 3.6.1.9). Catalysed by nucleoside triphosphate diphosphatase: AYJ57_03135.
Sucrose <=> D-Glucose + D-Fructose. Sucrose + H2O <=> D-Fructose + D-Glucose (R00801, EC 3.2.1.20). Catalysed by alpha-glucosidase: AYJ57_00720.
Sucrose <=> D-Glucose 1-phosphate. Sucrose + Orthophosphate <=> D-Fructose + D-Glucose 1-phosphate (R00803, EC 2.4.1.7). Catalysed by sucrose phosphorylase: AYJ57_12455.
Cellobiose <=> D-Glucose. Cellobiose + H2O <=> 2 D-Glucose (R00306, EC 3.2.1.21). Catalysed by beta-glucosidase: AYJ57_00695.
Cellodextrin <=> Cellobiose. Cellodextrin + (n-2) H2O <=> (n-2) D-Glucose + Cellobiose (R02887, EC 3.2.1.21). Catalysed by beta-glucosidase: AYJ57_00695.
beta-D-Glucoside <=> D-Glucose. beta-D-Glucoside + H2O <=> D-Glucose + ROH (R03527, EC 3.2.1.21). Catalysed by beta-glucosidase: AYJ57_00695.
UDP-glucuronate <=> UDP-apiose. UDP-glucuronate <=> UDP-apiose + CO2 (R01386). Catalysed by UDP-apiose/xylose synthase: AYJ57_21925, AYJ57_23015.
D-Glucuronolactone <=> D-Glucarate. D-Glucuronolactone + NAD+ + 2 H2O <=> D-Glucarate + NADH + H+ (R02957, EC 1.2.1.3). Catalysed by aldehyde dehydrogenase (NAD+): AYJ57_05440, AYJ57_06430, AYJ57_16490, AYJ57_19270, AYJ57_22440, AYJ57_24865.
5-Dehydro-4-deoxy-D-glucarate <=> 2,5-Dioxopentanoate. 5-Dehydro-4-deoxy-D-glucarate <=> 2,5-Dioxopentanoate + H2O + CO2 (R02279, EC 4.2.1.41). Catalysed by 5-dehydro-4-deoxyglucarate dehydratase: AYJ57_18560.
2-Dehydro-3-deoxy-L-arabinonate <=> 2,5-Dioxopentanoate. 2-Dehydro-3-deoxy-L-arabinonate <=> 2,5-Dioxopentanoate + H2O (R02278, EC 4.2.1.43). Catalysed by 2-keto-3-deoxy-L-arabinonate dehydratase: AYJ57_10815.
L-Arabinonate <=> 2-Dehydro-3-deoxy-L-arabinonate. L-Arabinonate <=> 2-Dehydro-3-deoxy-L-arabinonate + H2O (R02522, EC 4.2.1.25). Catalysed by L-arabonate dehydrase: AYJ57_16190.
O-Succinyl-L-homoserine <=> L-Homocysteine. O-Succinyl-L-homoserine + Hydrogen sulfide <=> L-Homocysteine + Succinate (R01288, EC 2.5.1.-). Catalysed by O-succinylhomoserine sulfhydrylase: AYJ57_12625.
Indole-3-acetaldehyde <=> Indole-3-acetate. Indole-3-acetaldehyde + NAD+ + H2O <=> Indole-3-acetate + NADH + H+ (R02678, EC 1.2.1.3). Catalysed by aldehyde dehydrogenase (NAD+): AYJ57_05440, AYJ57_06430, AYJ57_16490, AYJ57_19270, AYJ57_22440, AYJ57_24865.
(Indol-3-yl)acetamide <=> Indole-3-acetate. (Indol-3-yl)acetamide + H2O <=> Indole-3-acetate + Ammonia (R03096, EC 3.5.1.4, 3.5.1.-). Catalysed by amidase: AYJ57_03335, AYJ57_17725, AYJ57_17770, AYJ57_18760, AYJ57_23875; indoleacetamide hydrolase: AYJ57_17775.
(Indol-3-yl)acetamide <=> 3-Indoleacetonitrile. (Indol-3-yl)acetamide <=> 3-Indoleacetonitrile + H2O (R04020, EC 4.2.1.84). Catalysed by nitrile hydratase subunit alpha: AYJ57_17745; nitrile hydratase subunit beta: AYJ57_17740.
3-Indoleacetonitrile <=> Indole-3-acetate. 3-Indoleacetonitrile + 2 H2O <=> Indole-3-acetate + Ammonia (R03093, EC 3.5.5.1). Catalysed by nitrilase: AYJ57_17480, AYJ57_17515, AYJ57_18340.
3-Oxoadipyl-CoA <=> 3-Oxoadipate. Succinyl-CoA + 3-Oxoadipate <=> Succinate + 3-Oxoadipyl-CoA (R02990, EC 2.8.3.6). Catalysed by 3-oxoadipate CoA-transferase, alpha subunit: AYJ57_03395; 3-oxoadipate CoA-transferase, beta subunit: AYJ57_03390.
L-Formylkynurenine <=> Formylanthranilate. L-Formylkynurenine + H2O <=> Formylanthranilate + L-Alanine (R03936, EC 3.7.1.3). Catalysed by kynureninase: AYJ57_01730.
Formylanthranilate <=> Anthranilate. Formylanthranilate + H2O <=> Formate + Anthranilate (R00988, EC 3.5.1.9). Catalysed by arylformamidase: AYJ57_07125.
Anthranilate <=> L-Kynurenine. L-Kynurenine + H2O <=> Anthranilate + L-Alanine (R00987, EC 3.7.1.3). Catalysed by kynureninase: AYJ57_01730.

This pathway is Metabolic pathways - Salipiger sp. CCB-MM3.
KEGG pathway yan01100
